# Metabolic pathways - Panthera leo (lion) (part 5 of 13)
KEGG pathway plez01100
Organism: Panthera leo (lion) (Eukaryotes > Animals > Mammals > Carnivora)
Projected from a reference pathway through KEGG orthologs, so not all of it need apply to this organism.

## Acylglycerol degradation (module M00098, complete in this genome)
(1) Triacylglycerol <=> 1,2-Diacyl-sn-glycerol. Triacylglycerol + H2O <=> 1,2-Diacyl-sn-glycerol + Fatty acid (R02250, EC 3.1.1.3). Catalysed by bile salt-stimulated lipase: CEL (122204927); patatin-like phospholipase domain-containing protein 3: PNPLA3 (122225238); pancreatic triacylglycerol lipase: PNLIP (122202173); pancreatic lipase-related protein 1: PNLIPRP1 (122202176); pancreatic lipase-related protein 2: 122202101; pancreatic lipase-related protein 3: PNLIPRP3 (122202263); gastric triacylglycerol lipase: LIPF (122202244); patatin-like phospholipase domain-containing protein 2: PNPLA2 (122200253); hepatic triacylglycerol lipase: LIPC (122221981); endothelial lipase: LIPG (122203927).
(2) 1,2-Diacyl-sn-glycerol <=> 1-Acylglycerol. 1,2-Diacyl-sn-glycerol + H2O <=> 1-Acylglycerol + Fatty acid (R02687, EC 3.1.1.3). Catalysed by bile salt-stimulated lipase: CEL; patatin-like phospholipase domain-containing protein 3: PNPLA3; pancreatic triacylglycerol lipase: PNLIP; pancreatic lipase-related protein 1: PNLIPRP1; pancreatic lipase-related protein 2: 122202101; pancreatic lipase-related protein 3: PNLIPRP3; gastric triacylglycerol lipase: LIPF; patatin-like phospholipase domain-containing protein 2: PNPLA2; hepatic triacylglycerol lipase: LIPC; endothelial lipase: LIPG.
(3) 1-Acylglycerol <=> Glycerol. 1-Acylglycerol + H2O <=> Glycerol + Fatty acid (R01351, EC 3.1.1.23). Catalysed by acylglycerol lipase: MGLL (122204787); abhydrolase domain-containing protein 16A: ABHD16A (122219690).

## Propanoyl-CoA metabolism, propanoyl-CoA => succinyl-CoA (module M00741, complete in this genome)
(1) Propanoyl-CoA <=> (S)-Methylmalonyl-CoA. ATP + Propanoyl-CoA + HCO3- <=> ADP + Orthophosphate + (S)-Methylmalonyl-CoA (R01859, EC 6.4.1.3). Catalysed by propionyl-CoA carboxylase alpha subunit: PCCA (122214501); propionyl-CoA carboxylase beta subunit: PCCB (122230021).
(2) (S)-Methylmalonyl-CoA <=> (R)-Methylmalonyl-CoA. (R)-Methylmalonyl-CoA <=> (S)-Methylmalonyl-CoA (R02765, EC 5.1.99.1). Catalysed by methylmalonyl-CoA/ethylmalonyl-CoA epimerase: MCEE (122221707).
(3) (R)-Methylmalonyl-CoA <=> Succinyl-CoA (R00833, EC 5.4.99.2). Catalysed by methylmalonyl-CoA mutase: MMUT (122220002).

## UDP-Glc biosynthesis, Glc => UDP-Glc (module M00549, complete in this genome)
(1) alpha-D-Glucose <=> alpha-D-Glucose 6-phosphate. Reaction R01786 (HK1, HKDC1, HK2, HK3, GCK), as in step 1 of module M00001.
(2) alpha-D-Glucose 6-phosphate <=> D-Glucose 1-phosphate. D-Glucose 1-phosphate <=> alpha-D-Glucose 6-phosphate (R00959, EC 5.4.2.2). Catalysed by phosphoglucomutase: PGM1 (122227470); phosphoglucomutase / phosphopentomutase: PGM2 (122218326).
(3) D-Glucose 1-phosphate <=> UDP-glucose. UTP + D-Glucose 1-phosphate <=> Diphosphate + UDP-glucose (R00289, EC 2.7.7.9). Catalysed by UTP--glucose-1-phosphate uridylyltransferase: UGP2 (122216110).

## Betaine biosynthesis, choline => betaine (module M00555, complete in this genome)
(1) Choline <=> Betaine aldehyde. Choline + Acceptor <=> Betaine aldehyde + Reduced acceptor (R01025, EC 1.1.99.1). Catalysed by choline dehydrogenase: CHDH (122214461).
(2) Betaine aldehyde <=> Betaine. Betaine aldehyde + NAD+ + H2O <=> Betaine + NADH + 2 H+ (R02565, EC 1.2.1.8). Catalysed by aldehyde dehydrogenase family 7 member A1: ALDH7A1. Alternatively: Betaine aldehyde + NADP+ + H2O <=> Betaine + NADPH + 2 H+ (R02566, EC 1.2.1.8). Catalysed by aldehyde dehydrogenase family 7 member A1: ALDH7A1.

## Glycosphingolipid biosynthesis, ganglio series, LacCer => GT3 (module M00069, complete in this genome)
(1) Lactosylceramide <=> GM3. CMP-N-acetylneuraminate + Lactosylceramide <=> CMP + GM3 (R05937, EC 2.4.3.9). Catalysed by lactosylceramide alpha-2,3-sialyltransferase (sialyltransferase 9): ST3GAL5 (122216282).
(2) GM3 <=> GD3. CMP-N-acetylneuraminate + GM3 <=> CMP + GD3 (R05940, EC 2.4.3.8). Catalysed by alpha-N-acetylneuraminate alpha-2,8-sialyltransferase (sialyltransferase 8A): ST8SIA1 (122224343).
(3) GD3 <=> GT3. CMP-N-acetylneuraminate + GD3 <=> CMP + GT3 (R05947, EC 2.4.3.8). Catalysed by alpha-N-acetyl-neuraminate alpha-2,8-sialyltransferase (sialyltransferase 8E): ST8SIA5 (122203470); alpha-N-acetylneuraminate alpha-2,8-sialyltransferase (sialyltransferase 8A): ST8SIA1.

## Phosphatidylcholine (PC) biosynthesis, choline => PC (module M00090, complete in this genome)
(1) Choline <=> Choline phosphate. ATP + Choline <=> ADP + Choline phosphate (R01021, EC 2.7.1.32). Catalysed by choline/ethanolamine kinase: CHKA (122199609), CHKB (122225304).
(2) Choline phosphate <=> CDP-choline. CTP + Choline phosphate <=> Diphosphate + CDP-choline (R01890, EC 2.7.7.15). Catalysed by choline-phosphate cytidylyltransferase: PCYT1A (122229493).
(3) CDP-choline <=> Phosphatidylcholine. CDP-choline + 1,2-Diacyl-sn-glycerol <=> CMP + Phosphatidylcholine (R01321, EC 2.7.8.2). Catalysed by diacylglycerol cholinephosphotransferase: CHPT1 (122224992); choline/ethanolamine phosphotransferase: CEPT1 (122228371).

## Phosphatidylcholine (PC) biosynthesis, PE => PC (module M00091, complete in this genome)
(1) Phosphatidylethanolamine <=> Phosphatidyl-N-methylethanolamine. S-Adenosyl-L-methionine + Phosphatidylethanolamine <=> S-Adenosyl-L-homocysteine + Phosphatidyl-N-methylethanolamine (R02056, EC 2.1.1.17). Catalysed by phosphatidylethanolamine/phosphatidyl-N-methylethanolamine N-methyltransferase: PEMT (122206049).
(2) Phosphatidyl-N-methylethanolamine <=> Phosphatidyl-N-dimethylethanolamine. S-Adenosyl-L-methionine + Phosphatidyl-N-methylethanolamine <=> S-Adenosyl-L-homocysteine + Phosphatidyl-N-dimethylethanolamine (R03424, EC 2.1.1.71). Catalysed by phosphatidylethanolamine/phosphatidyl-N-methylethanolamine N-methyltransferase: PEMT.
(3) Phosphatidyl-N-dimethylethanolamine <=> Phosphatidylcholine. S-Adenosyl-L-methionine + Phosphatidyl-N-dimethylethanolamine <=> S-Adenosyl-L-homocysteine + Phosphatidylcholine (R01320, EC 2.1.1.71). Catalysed by phosphatidylethanolamine/phosphatidyl-N-methylethanolamine N-methyltransferase: PEMT.

## Phosphatidylethanolamine (PE) biosynthesis, ethanolamine => PE (module M00092, complete in this genome)
(1) Ethanolamine <=> Ethanolamine phosphate. ATP + Ethanolamine <=> ADP + Ethanolamine phosphate (R01468, EC 2.7.1.82). Catalysed by ethanolamine kinase: ETNK2 (122211494), ETNK1 (122224346); choline/ethanolamine kinase: CHKA, CHKB.
(2) Ethanolamine phosphate <=> CDP-ethanolamine. CTP + Ethanolamine phosphate <=> Diphosphate + CDP-ethanolamine (R02038, EC 2.7.7.14). Catalysed by ethanolamine-phosphate cytidylyltransferase: PCYT2 (122206376).
(3) CDP-ethanolamine <=> Phosphatidylethanolamine. CDP-ethanolamine + 1,2-Diacyl-sn-glycerol <=> CMP + Phosphatidylethanolamine (R02057, EC 2.7.8.1). Catalysed by ethanolaminephosphotransferase: SELENOI (122216534); choline/ethanolamine phosphotransferase: CEPT1.

## Glycogen biosynthesis, glucose-1P => glycogen/starch (module M00854, complete in this genome)
(1) D-Glucose 1-phosphate <=> UDP-glucose. Reaction R00289 (UGP2), as in step 3 of module M00549.
(2) UDP-glucose <=> Amylose. UDP-glucose + Amylose <=> UDP + Amylose (R00292, EC 2.4.1.11). Catalysed by glycogen synthase: GYS1 (122207793), GYS2 (122225596); glycogenin: GYG2 (122212675), GYG1 (122229527).
(3) From the substrate of step 1: D-Glucose 1-phosphate <=> ADP-glucose. Reaction R00948. No gene is listed for this step.
(4) ADP-glucose <=> Amylose. Reaction R02421. No gene is listed for this step.
(5) Amylose <=> Starch (R02110, EC 2.4.1.18). Catalysed by 1,4-alpha-glucan branching enzyme: GBE1 (122198897).

## Lipoic acid biosynthesis, animals and bacteria, octanoyl-ACP => dihydrolipoyl-H => dihydrolipoyl-E2 (module M00883, complete in this genome)
(1) Octanoyl-[acp] <=> [Glycine cleavage system H]-N6-octanoyl-L-lysine. Octanoyl-[acp] + Glycine cleavage system H <=> [Glycine cleavage system H]-N6-octanoyl-L-lysine + Acyl-carrier protein (R12428, EC 2.3.1.181). Catalysed by lipoyl(octanoyl) transferase 2: LIPT2 (122199750).
(2) [Glycine cleavage system H]-N6-octanoyl-L-lysine <=> Dihydrolipoylprotein. [Glycine cleavage system H]-N6-octanoyl-L-lysine + [Fe-S] cluster scaffold protein carrying a [4Fe-4S]2+ cluster + 2 S-Adenosyl-L-methionine + 2 Reduced [2Fe-2S] ferredoxin + 8 H+ <=> Dihydrolipoylprotein + [Fe-S] cluster scaffold protein + 2 Hydrogen sulfide + 4 Fe2+ + 2 L-Methionine + 2 5'-Deoxyadenosine + 2 Oxidized [2Fe-2S] ferredoxin (R12424, EC 2.8.1.8). Catalysed by lipoyl synthase: LIAS (122218308).
(3) Dihydrolipoylprotein <=> Enzyme N6-(dihydrolipoyl)lysine. Dihydrolipoylprotein + Lipoyl-carrier protein E2 <=> Glycine cleavage system H + Enzyme N6-(dihydrolipoyl)lysine (R12432, EC 2.3.1.204). Catalysed by lipoyltransferase 1: LIPT1 (122215952).

## Betaine metabolism, animals, betaine => glycine (module M00974, complete in this genome)
(1) Betaine <=> N,N-Dimethylglycine. Betaine + L-Homocysteine <=> N,N-Dimethylglycine + L-Methionine (R02821, EC 2.1.1.5). Catalysed by betaine-homocysteine S-methyltransferase: BHMT (122222034).
(2) N,N-Dimethylglycine <=> Sarcosine. N,N-Dimethylglycine + Tetrahydrofolate + Electron-transferring flavoprotein <=> Sarcosine + 5,10-Methylenetetrahydrofolate + Reduced electron-transferring flavoprotein (R01565, EC 1.5.8.4). Catalysed by dimethylglycine dehydrogenase: DMGDH (122200861).
(3) Sarcosine <=> Glycine. Sarcosine + Tetrahydrofolate + Electron-transferring flavoprotein <=> Glycine + 5,10-Methylenetetrahydrofolate + Reduced electron-transferring flavoprotein (R00611, EC 1.5.8.3). Catalysed by sarcosine dehydrogenase: SARDH (122204462).

## GDP-Man biosynthesis, Man => GDP-Man (module M01015, complete in this genome)
(1) D-Mannose <=> D-Mannose 6-phosphate. ATP + D-Mannose <=> ADP + D-Mannose 6-phosphate (R01326, EC 2.7.1.1). Catalysed by hexokinase: HK1, HKDC1, HK2, HK3.
(2) D-Mannose 6-phosphate <=> D-Mannose 1-phosphate (R01818, EC 5.4.2.8). Catalysed by phosphomannomutase: PMM2 (122209412), PMM1 (122225186).
(3) D-Mannose 1-phosphate <=> GDP-mannose. GTP + D-Mannose 1-phosphate <=> Diphosphate + GDP-mannose (R00885, EC 2.7.7.13). Catalysed by mannose-1-phosphate guanylyltransferase: GMPPB (122214353), GMPPA (122226675).

## Polyamine biosynthesis, arginine => ornithine => putrescine (module M00134, complete in this genome)
(1) L-Arginine <=> L-Ornithine. L-Arginine + H2O <=> L-Ornithine + Urea (R00551, EC 3.5.3.1). Catalysed by arginase: ARG1 (122220383), ARG2 (122222853).
(2) L-Ornithine <=> Putrescine. L-Ornithine <=> Putrescine + CO2 (R00670, EC 4.1.1.17). Catalysed by ornithine decarboxylase: ODC1 (122216627), 122225844.

## Lactosylceramide biosynthesis (module M00066, complete in this genome)
(1) N-Acylsphingosine <=> Glucosylceramide. UDP-glucose + N-Acylsphingosine <=> UDP + Glucosylceramide (R01497, EC 2.4.1.80). Catalysed by ceramide glucosyltransferase: UGCG (122205334).
(2) Glucosylceramide <=> Lactosylceramide. Glucosylceramide + UDP-alpha-D-galactose <=> Lactosylceramide + UDP (R03354, EC 2.4.1.274). Catalysed by beta-1,4-galactosyltransferase 6: B4GALT6 (122203465); beta-1,4-galactosyltransferase 5: B4GALT5 (122215437).

## Glutathione biosynthesis, glutamate => glutathione (module M00118, complete in this genome)
(1) L-Glutamate <=> gamma-L-Glutamyl-L-cysteine. ATP + L-Glutamate + L-Cysteine <=> ADP + Orthophosphate + gamma-L-Glutamyl-L-cysteine (R00894, EC 6.3.2.2). Catalysed by glutamate---cysteine ligase catalytic subunit: GCLC (122220033); glutamate---cysteine ligase regulatory subunit: GCLM (122228052).
(2) gamma-L-Glutamyl-L-cysteine <=> Glutathione. ATP + gamma-L-Glutamyl-L-cysteine + Glycine <=> ADP + Orthophosphate + Glutathione (R00497, EC 6.3.2.3). Catalysed by glutathione synthase: GSS (122215628).

## Cholecalciferol biosynthesis (module M00103, complete in this genome)
(1) 7-Dehydrocholesterol <=> Vitamin D3. 7-Dehydrocholesterol + hn <=> Vitamin D3 (R03311). Non-enzymatic.
(2) Vitamin D3 <=> Calcidiol. Calcidiol + [Oxidized NADPH---hemoprotein reductase] + H2O <=> Vitamin D3 + [Reduced NADPH---hemoprotein reductase] + Oxygen (R03611, EC 1.14.14.24). Catalysed by vitamin D 25-hydroxylase: 122200050.
(3) Calcidiol <=> Calcitriol. Calcidiol + 2 Reduced adrenal ferredoxin + 2 H+ + Oxygen <=> Calcitriol + Oxidized adrenal ferredoxin + H2O (R03610, EC 1.14.15.18). Catalysed by calcidiol 1-monooxygenase (25-hydroxyvitamin D3 1alpha-hydroxylase): 122223653.

## Sphingosine degradation (module M00100, complete in this genome)
(1) Sphingosine <=> Sphingosine 1-phosphate. Sphingosine + ATP <=> Sphingosine 1-phosphate + ADP (R01926, EC 2.7.1.91). Catalysed by sphingosine kinase: SPHK1 (122207051), SPHK2 (122207917).
(2) Sphingosine 1-phosphate <=> Ethanolamine phosphate. Sphingosine 1-phosphate <=> Ethanolamine phosphate + Hexadecenal (R06516, EC 4.1.2.27). Catalysed by sphinganine-1-phosphate aldolase: SGPL1 (122202455).

## Glycosphingolipid biosynthesis, globo-series, LacCer => Gb4Cer (module M00068, complete in this genome)
(1) Lactosylceramide <=> Globotriaosylceramide. UDP-D-galactose + Lactosylceramide <=> UDP + Globotriaosylceramide (R05960, EC 2.4.1.228). Catalysed by lactosylceramide 4-alpha-galactosyltransferase: A4GALT (122225220).
(2) Globotriaosylceramide <=> Globoside. UDP-N-acetyl-D-galactosamine + Globotriaosylceramide <=> UDP + Globoside (R05962, EC 2.4.1.79). Catalysed by galactosylgalactosylglucosylceramide beta-D-acetylgalactosaminyltransferase: B3GALNT1 (122229618).

## Glycosphingolipid biosynthesis, lacto-series, LacCer => Lc4Cer (module M00070, complete in this genome)
(1) Lactosylceramide <=> Lc3Cer. UDP-N-acetyl-D-glucosamine + Lactosylceramide <=> UDP + Lc3Cer (R05971, EC 2.4.1.206). Catalysed by beta-1,3-N-acetylglucosaminyltransferase 5: B3GNT5 (122198436).
(2) Lc3Cer <=> Lc4Cer. UDP-D-galactose + Lc3Cer <=> UDP + Lc4Cer (R06006, EC 2.4.1.86). Catalysed by beta-1,3-galactosyltransferase 5: B3GALT5 (122230134); beta-1,3-galactosyltransferase 1: B3GALT1 (122228221); beta-1,3-galactosyltransferase 2: B3GALT2 (122212290).

## Chondroitin sulfate degradation (module M00077, complete in this genome)
(1) (GalNAc)2 (GlcA)1 (S)2 <=> (GalNAc)2 (GlcA)1 (S)1. G12336 + H2O <=> G13043 + Sulfate (R07823, EC 3.1.6.12). Catalysed by arylsulfatase B: ARSB (122222014).
(2) (GalNAc)2 (GlcA)1 (S)1 <=> DWA-2. G13043 + H2O <=> DWA-2 + N-Acetylgalactosamine (R07824, EC 3.2.1.35). Catalysed by hyaluronoglucosaminidase: SPAM1 (122210673), 122213546, 122213547, HYAL1 (122214375), HYAL3 (122214377), HYAL2 (122214380).

## Glycogen degradation, glycogen => glucose-6P (module M00855, complete in this genome)
(1) Starch <=> D-Glucose 1-phosphate. Starch + Orthophosphate <=> Amylose + D-Glucose 1-phosphate (R02111, EC 2.4.1.1). Catalysed by glycogen phosphorylase: PYGM (122199453), PYGB (122215889), PYGL (122222627); glycogen debranching enzyme: AGL (122228128).
(2) D-Glucose 1-phosphate <=> D-Glucose 6-phosphate (R08639, EC 5.4.2.2). Catalysed by phosphoglucomutase: PGM1.

## GDP-L-Fuc biosynthesis, GDP-Man => GDP-L-Fuc (module M01016, complete in this genome)
(1) GDP-mannose <=> GDP-4-dehydro-6-deoxy-D-mannose. GDP-mannose <=> GDP-4-dehydro-6-deoxy-D-mannose + H2O (R00888, EC 4.2.1.47). Catalysed by GDPmannose 4,6-dehydratase: GMDS (122219633).
(2) GDP-4-dehydro-6-deoxy-D-mannose <=> GDP-L-fucose. GDP-L-fucose + NADP+ <=> GDP-4-dehydro-6-deoxy-D-mannose + NADPH + H+ (R05692, EC 1.1.1.271). Catalysed by GDP-L-fucose synthase: GFUS (122211015).

## Bile acid biosynthesis, cholesterol => cholate/chenodeoxycholate (module M00104, partly present)
(1) Cholesterol <=> 7alpha-Hydroxycholesterol. Cholesterol + Oxygen + [Reduced NADPH---hemoprotein reductase] <=> 7alpha-Hydroxycholesterol + [Oxidized NADPH---hemoprotein reductase] + H2O (R01463, EC 1.14.14.23). Catalysed by cholesterol 7alpha-monooxygenase: 122210734.
(2) 7alpha-Hydroxycholesterol <=> 7alpha-Hydroxycholest-4-en-3-one. 7alpha-Hydroxycholesterol + NAD+ <=> 7alpha-Hydroxycholest-4-en-3-one + NADH + H+ (R04263, EC 1.1.1.181). Catalysed by cholest-5-ene-3beta,7alpha-diol 3beta-dehydrogenase: HSD3B7 (122209569).
(3) 7alpha-Hydroxycholest-4-en-3-one <=> 4-Cholesten-7alpha,12alpha-diol-3-one. 7alpha-Hydroxycholest-4-en-3-one + [Reduced NADPH---hemoprotein reductase] + Oxygen <=> 4-Cholesten-7alpha,12alpha-diol-3-one + [Oxidized NADPH---hemoprotein reductase] + H2O (R04826, EC 1.14.14.139). Catalysed by sterol 12-alpha-hydroxylase: 122230096.
(4) 4-Cholesten-7alpha,12alpha-diol-3-one <=> 7alpha,12alpha-Dihydroxy-5beta-cholestan-3-one. 7alpha,12alpha-Dihydroxy-5beta-cholestan-3-one + NADP+ <=> 4-Cholesten-7alpha,12alpha-diol-3-one + NADPH + H+ (R04823, EC 1.3.1.3). Catalysed by 3-oxo-5-beta-steroid 4-dehydrogenase: AKR1D1 (122212147).
(5) 7alpha,12alpha-Dihydroxy-5beta-cholestan-3-one <=> 3alpha,7alpha,12alpha-Trihydroxy-5beta-cholestane. Reaction R04824 or R04825. No gene is listed for this step.
(6) 3alpha,7alpha,12alpha-Trihydroxy-5beta-cholestane <=> 3alpha,7alpha,12alpha,26-Tetrahydroxy-5beta-cholestane. 3alpha,7alpha,12alpha-Trihydroxy-5beta-cholestane + Oxygen + 2 H+ + 2 Reduced adrenal ferredoxin <=> 3alpha,7alpha,12alpha,26-Tetrahydroxy-5beta-cholestane + H2O + 2 Oxidized adrenal ferredoxin (R04807, EC 1.14.15.15). Catalysed by cholestanetriol 26-monooxygenase: 122226651.
(7) 3alpha,7alpha,12alpha,26-Tetrahydroxy-5beta-cholestane <=> 3alpha,7alpha,12alpha-Trihydroxy-5beta-cholestan-26-al (R08759, EC 1.14.15.15). Catalysed by cholestanetriol 26-monooxygenase: 122226651.
(8) 3alpha,7alpha,12alpha-Trihydroxy-5beta-cholestan-26-al <=> 3alpha,7alpha,12alpha-Trihydroxy-5beta-cholestanoate. 3alpha,7alpha,12alpha-Trihydroxy-5beta-cholestan-26-al + Oxygen + 2 H+ + 2 Reduced adrenal ferredoxin <=> 3alpha,7alpha,12alpha-Trihydroxy-5beta-cholestanoate + H2O + 2 Oxidized adrenal ferredoxin (R08761, EC 1.14.15.15). Catalysed by cholestanetriol 26-monooxygenase: 122226651.
(9) 3alpha,7alpha,12alpha-Trihydroxy-5beta-cholestanoate <=> (25R)-3alpha,7alpha,12alpha-Trihydroxy-5beta-cholestan-26-oyl-CoA. 3alpha,7alpha,12alpha-Trihydroxy-5beta-cholestanoate + ATP + CoA <=> (25R)-3alpha,7alpha,12alpha-Trihydroxy-5beta-cholestan-26-oyl-CoA + AMP + Diphosphate (R08733, EC 6.2.1.7). Catalysed by solute carrier family 27 (fatty acid transporter), member 5: SLC27A5.
(10) (25R)-3alpha,7alpha,12alpha-Trihydroxy-5beta-cholestan-26-oyl-CoA <=> (25S)-3alpha,7alpha,12alpha-Trihydroxy-5beta-cholestan-26-oyl-CoA (R08734, EC 5.1.99.4). Catalysed by alpha-methylacyl-CoA racemase: AMACR (122227718).
(11) (25S)-3alpha,7alpha,12alpha-Trihydroxy-5beta-cholestan-26-oyl-CoA <=> (24E)-3alpha,7alpha,12alpha-Trihydroxy-5beta-cholest-24-enoyl-CoA. Reaction R08735 (ACOX2), as in step 1 of module M00862.
(12) (24E)-3alpha,7alpha,12alpha-Trihydroxy-5beta-cholest-24-enoyl-CoA <=> (24R,25R)-3alpha,7alpha,12alpha,24-Tetrahydroxy-5beta-cholestanoyl-CoA. Reaction R04813 (HSD17B4), as in step 2 of module M00862.
(13) (24R,25R)-3alpha,7alpha,12alpha,24-Tetrahydroxy-5beta-cholestanoyl-CoA <=> 3alpha,7alpha,12alpha-Trihydroxy-5beta-24-oxocholestanoyl-CoA. Reaction R04812 (HSD17B4), as in step 3 of module M00862.
(14) 3alpha,7alpha,12alpha-Trihydroxy-5beta-24-oxocholestanoyl-CoA <=> Choloyl-CoA. Reaction R03719 (SCP2), as in step 4 of module M00862.
(15) Choloyl-CoA <=> Cholic acid. Choloyl-CoA + H2O <=> Cholic acid + CoA (R07296, EC 3.1.2.27). Catalysed by bile acid-CoA:amino acid N-acyltransferase: 122205433, BAAT; acyl-CoA thioesterase 8: ACOT8 (122215476).
(16) From the product of step 2: 7alpha-Hydroxycholest-4-en-3-one <=> 7alpha-Hydroxy-5beta-cholestan-3-one. 7alpha-Hydroxy-5beta-cholestan-3-one + NADP+ <=> 7alpha-Hydroxycholest-4-en-3-one + NADPH + H+ (R04817, EC 1.3.1.3). Catalysed by 3-oxo-5-beta-steroid 4-dehydrogenase: AKR1D1.
(17) 7alpha-Hydroxy-5beta-cholestan-3-one <=> 3alpha,7alpha-Dihydroxy-5beta-cholestane. Reaction R04818 or R04819. No gene is listed for this step.
(18) 3alpha,7alpha-Dihydroxy-5beta-cholestane <=> 3alpha,7alpha,26-Trihydroxy-5beta-cholestane. 3alpha,7alpha-Dihydroxy-5beta-cholestane + Oxygen + 2 H+ + 2 Reduced adrenal ferredoxin <=> 3alpha,7alpha,26-Trihydroxy-5beta-cholestane + H2O + 2 Oxidized adrenal ferredoxin (R04806, EC 1.14.15.15). Catalysed by cholestanetriol 26-monooxygenase: 122226651.
(19) 3alpha,7alpha,26-Trihydroxy-5beta-cholestane <=> 3alpha,7alpha-Dihydroxy-5beta-cholestan-26-al (R08758, EC 1.14.15.15). Catalysed by cholestanetriol 26-monooxygenase: 122226651.
(20) 3alpha,7alpha-Dihydroxy-5beta-cholestan-26-al <=> 3alpha,7alpha-Dihydroxy-5beta-cholestanate. 3alpha,7alpha-Dihydroxy-5beta-cholestan-26-al + Oxygen + 2 H+ + 2 Reduced adrenal ferredoxin <=> 3alpha,7alpha-Dihydroxy-5beta-cholestanate + H2O + 2 Oxidized adrenal ferredoxin (R08760, EC 1.14.15.15). Catalysed by cholestanetriol 26-monooxygenase: 122226651.
(21) 3alpha,7alpha-Dihydroxy-5beta-cholestanate <=> (25R)-3alpha,7alpha-Dihydroxy-5beta-cholestanoyl-CoA. 3alpha,7alpha-Dihydroxy-5beta-cholestanate + ATP + CoA <=> (25R)-3alpha,7alpha-Dihydroxy-5beta-cholestanoyl-CoA + AMP + Diphosphate (R08738, EC 6.2.1.7). Catalysed by solute carrier family 27 (fatty acid transporter), member 5: SLC27A5.
(22) (25R)-3alpha,7alpha-Dihydroxy-5beta-cholestanoyl-CoA <=> (25S)-3alpha,7alpha-Dihydroxy-5beta-cholestanoyl-CoA (R08739, EC 5.1.99.4). Catalysed by alpha-methylacyl-CoA racemase: AMACR.
(23) (25S)-3alpha,7alpha-Dihydroxy-5beta-cholestanoyl-CoA <=> (24E)-3alpha,7alpha-Dihydroxy-5beta-cholest-24-enoyl-CoA. Reaction R08740 (ACOX2), as in step 5 of module M00862.
(24) (24E)-3alpha,7alpha-Dihydroxy-5beta-cholest-24-enoyl-CoA <=> (24R,25R)-3alpha,7alpha,24-Trihydroxy-5beta-cholestanoyl-CoA. Reaction R04809 (HSD17B4), as in step 6 of module M00862.
(25) (24R,25R)-3alpha,7alpha,24-Trihydroxy-5beta-cholestanoyl-CoA <=> 3alpha,7alpha-Dihydroxy-5beta-24-oxocholestanoyl-CoA. Reaction R04810 (HSD17B4), as in step 7 of module M00862.
(26) 3alpha,7alpha-Dihydroxy-5beta-24-oxocholestanoyl-CoA <=> Chenodeoxycholoyl-CoA. Reaction R04811 (SCP2), as in step 8 of module M00862.
(27) Chenodeoxycholoyl-CoA <=> Chenodeoxycholate. Chenodeoxycholate + CoA <=> Chenodeoxycholoyl-CoA + H2O (R03974, EC 3.1.2.27). Catalysed by bile acid-CoA:amino acid N-acyltransferase: 122205433, BAAT; acyl-CoA thioesterase 8: ACOT8.

## N-glycan precursor biosynthesis (module M00055, partly present)
(1) Dolichyl phosphate <=> N-Acetyl-D-glucosaminyldiphosphodolichol. UDP-N-acetyl-alpha-D-glucosamine + Dolichyl phosphate <=> UMP + N-Acetyl-D-glucosaminyldiphosphodolichol (R05969, EC 2.7.8.15). Catalysed by UDP-N-acetylglucosamine--dolichyl-phosphate N-acetylglucosaminephosphotransferase: DPAGT1 (122199915).
(2) N-Acetyl-D-glucosaminyldiphosphodolichol <=> N,N'-Chitobiosyldiphosphodolichol. UDP-N-acetyl-D-glucosamine + N-Acetyl-D-glucosaminyldiphosphodolichol <=> UDP + N,N'-Chitobiosyldiphosphodolichol (R05970, EC 2.4.1.141). Catalysed by beta-1,4-N-acetylglucosaminyltransferase: ALG14 (122228085).
(3) N,N'-Chitobiosyldiphosphodolichol <=> (GlcNAc)2 (Man)1 (PP-Dol)1. GDP-D-mannose + N,N'-Chitobiosyldiphosphodolichol <=> GDP + G00003 (R05972, EC 2.4.1.142). Catalysed by beta-1,4-mannosyltransferase: ALG1 (122210142).
(4) (GlcNAc)2 (Man)1 (PP-Dol)1 <=> (GlcNAc)2 (Man)2 (PP-Dol)1. GDP-D-mannose + G00003 <=> GDP + G00004 (R05973, EC 2.4.1.132). Catalysed by alpha-1,3/alpha-1,6-mannosyltransferase: ALG2 (122205178).
(5) (GlcNAc)2 (Man)2 (PP-Dol)1 <=> (GlcNAc)2 (Man)3 (PP-Dol)1. GDP-D-mannose + G00004 <=> GDP + G00005 (R06238, EC 2.4.1.257). Catalysed by alpha-1,3/alpha-1,6-mannosyltransferase: ALG2.
(6) (GlcNAc)2 (Man)3 (PP-Dol)1 <=> (GlcNAc)2 (Man)4 (PP-Dol)1. G00005 + GDP-D-mannose <=> G10526 + GDP (R06127, EC 2.4.1.131). Catalysed by alpha-1,2-mannosyltransferase: ALG11 (122201767).
(7) (GlcNAc)2 (Man)4 (PP-Dol)1 <=> (GlcNAc)2 (Man)5 (PP-Dol)1. G10526 + GDP-D-mannose <=> G00006 + GDP (R06128, EC 2.4.1.131). Catalysed by alpha-1,2-mannosyltransferase: ALG11.
(8) (GlcNAc)2 (Man)5 (PP-Dol)1 <=> (GlcNAc)2 (Man)6 (PP-Dol)1. Dolichyl phosphate D-mannose + G00006 <=> Dolichyl phosphate + G10595 (R06258, EC 2.4.1.258). Catalysed by alpha-1,3-mannosyltransferase: ALG3 (122230289).
(9) (GlcNAc)2 (Man)6 (PP-Dol)1 <=> (GlcNAc)2 (Man)7 (PP-Dol)1. Dolichyl phosphate D-mannose + G10595 <=> Dolichyl phosphate + G10596 (R06259, EC 2.4.1.259). Catalysed by alpha-1,2-mannosyltransferase: ALG9 (122201460).
(10) (GlcNAc)2 (Man)7 (PP-Dol)1 <=> (GlcNAc)2 (Man)8 (PP-Dol)1. Dolichyl phosphate D-mannose + G10596 <=> Dolichyl phosphate + G10597 (R06260, EC 2.4.1.260). Catalysed by alpha-1,6-mannosyltransferase: ALG12 (122225276).
(11) (GlcNAc)2 (Man)8 (PP-Dol)1 <=> (GlcNAc)2 (Man)9 (PP-Dol)1. Dolichyl phosphate D-mannose + G10597 <=> Dolichyl phosphate + G00007 (R06261, EC 2.4.1.261). Catalysed by alpha-1,2-mannosyltransferase: ALG9.
(12) From the substrate of step 1: Dolichyl phosphate <=> Dolichyl beta-D-glucosyl phosphate. UDP-glucose + Dolichyl phosphate <=> UDP + Dolichyl beta-D-glucosyl phosphate (R01005, EC 2.4.1.117). Catalysed by dolichyl-phosphate beta-glucosyltransferase: ALG5 (122229430).
(13) Dolichyl beta-D-glucosyl phosphate + (GlcNAc)2 (Man)9 (PP-Dol)1 <=> (Glc)1 (GlcNAc)2 (Man)9 (PP-Dol)1. Dolichyl D-glucosyl phosphate + G00007 <=> Dolichyl phosphate + G10598 (R06262, EC 2.4.1.267). Catalysed by alpha-1,3-glucosyltransferase: ALG6 (122227472).
(14) (Glc)1 (GlcNAc)2 (Man)9 (PP-Dol)1 <=> (Glc)2 (GlcNAc)2 (Man)9 (PP-Dol)1. Dolichyl D-glucosyl phosphate + G10598 <=> Dolichyl phosphate + G10599 (R06263, EC 2.4.1.265). Catalysed by alpha-1,3-glucosyltransferase: ALG8 (122200540).
(15) (Glc)2 (GlcNAc)2 (Man)9 (PP-Dol)1 <=> (Glc)3 (GlcNAc)2 (Man)9 (PP-Dol)1. Dolichyl D-glucosyl phosphate + G10599 <=> Dolichyl phosphate + G00008 (R06264, EC 2.4.1.256). Catalysed by alpha-1,2-glucosyltransferase: 122224426.

## Cholesterol biosynthesis, FPP => cholesterol (module M00101, partly present)
(1) trans,trans-Farnesyl diphosphate <=> Presqualene diphosphate. 2 trans,trans-Farnesyl diphosphate <=> Diphosphate + Presqualene diphosphate (R00702, EC 2.5.1.21). Catalysed by farnesyl-diphosphate farnesyltransferase: FDFT1 (122217688).
(2) Presqualene diphosphate <=> Squalene. Presqualene diphosphate + NADPH + H+ <=> Diphosphate + Squalene + NADP+ (R02872, EC 2.5.1.21). Catalysed by farnesyl-diphosphate farnesyltransferase: FDFT1.
(3) Squalene <=> (S)-2,3-Epoxysqualene. Squalene + Oxygen + [Reduced NADPH---hemoprotein reductase] <=> (S)-2,3-Epoxysqualene + [Oxidized NADPH---hemoprotein reductase] + H2O (R02874, EC 1.14.14.17). Catalysed by squalene monooxygenase: SQLE (122210463).
(4) (S)-2,3-Epoxysqualene <=> Lanosterol (R03199, EC 5.4.99.7). Catalysed by lanosterol synthase: LSS (122229546).
(5) Lanosterol <=> 4,4-Dimethyl-5alpha-cholesta-8,14,24-trien-3beta-ol. Lanosterol + 3 [Reduced NADPH---hemoprotein reductase] + 3 Oxygen <=> 4,4-Dimethyl-5alpha-cholesta-8,14,24-trien-3beta-ol + Formate + 3 [Oxidized NADPH---hemoprotein reductase] + 4 H2O (R05640, EC 1.14.14.154). Catalysed by sterol 14alpha-demethylase: 122207520.
(6) 4,4-Dimethyl-5alpha-cholesta-8,14,24-trien-3beta-ol <=> 14-Demethyllanosterol. 14-Demethyllanosterol + NADP+ <=> 4,4-Dimethyl-5alpha-cholesta-8,14,24-trien-3beta-ol + NADPH + H+ (R05639, EC 1.3.1.70). Catalysed by Delta14-sterol reductase: TM7SF2 (122199632); Delta14-sterol reductase (lamin-B receptor): LBR (122212233).
(7) 14-Demethyllanosterol <=> 4alpha-Methylzymosterol-4-carboxylate. 14-Demethyllanosterol + 6 Ferrocytochrome b5 + 3 Oxygen + 6 H+ <=> 4alpha-Methylzymosterol-4-carboxylate + 6 Ferricytochrome b5 + 4 H2O (R07509, EC 1.14.18.9). Catalysed by methylsterol monooxygenase: MSMO1 (122217730).
(8) 4alpha-Methylzymosterol-4-carboxylate <=> 3-Keto-4-methylzymosterol. Reaction R07494. No gene is listed for this step.
(9) 3-Keto-4-methylzymosterol <=> 4alpha-Methylzymosterol. 3-Keto-4-methylzymosterol + NADPH + H+ <=> 4alpha-Methylzymosterol + NADP+ (R07495, EC 1.1.1.270). Catalysed by 17beta-estradiol 17-dehydrogenase / 3beta-hydroxysteroid 3-dehydrogenase: HSD17B7 (122211843).
(10) 4alpha-Methylzymosterol <=> 4alpha-Carboxy-5alpha-cholesta-8,24-dien-3beta-ol. 4alpha-Methylzymosterol + 6 Ferrocytochrome b5 + 3 Oxygen + 6 H+ <=> 4alpha-Carboxy-5alpha-cholesta-8,24-dien-3beta-ol + 6 Ferricytochrome b5 + 4 H2O (R12403, EC 1.14.18.9). Catalysed by methylsterol monooxygenase: MSMO1.
(11) 4alpha-Carboxy-5alpha-cholesta-8,24-dien-3beta-ol <=> Zymosterone. Reaction R12404. No gene is listed for this step.
(12) Zymosterone <=> Zymosterol. Zymosterone + NADPH + H+ <=> Zymosterol + NADP+ (R12405, EC 1.1.1.270). Catalysed by 17beta-estradiol 17-dehydrogenase / 3beta-hydroxysteroid 3-dehydrogenase: HSD17B7.
(13) Zymosterol <=> 5alpha-Cholest-8-en-3beta-ol. Zymosterol + NADPH + H+ <=> 5alpha-Cholest-8-en-3beta-ol + NADP+ (R07498, EC 1.3.1.72). Catalysed by Delta24-sterol reductase: DHCR24 (122227220).
(14) 5alpha-Cholest-8-en-3beta-ol <=> Lathosterol. Reaction R03353. No gene is listed for this step.
(15) Lathosterol <=> 7-Dehydrocholesterol. Lathosterol + 2 Ferrocytochrome b5 + Oxygen + 2 H+ <=> 7-Dehydrocholesterol + 2 Ferricytochrome b5 + 2 H2O (R07215, EC 1.14.19.20). Catalysed by Delta7-sterol 5-desaturase: SC5D (122200447).
(16) 7-Dehydrocholesterol <=> Cholesterol. Cholesterol + NAD+ <=> 7-Dehydrocholesterol + NADH + H+ (R01451, EC 1.3.1.21). Catalysed by 7-dehydrocholesterol reductase: DHCR7 (122200609). Alternatively: Cholesterol + NADP+ <=> 7-Dehydrocholesterol + NADPH + H+ (R01456, EC 1.3.1.21). Catalysed by 7-dehydrocholesterol reductase: DHCR7.

## Photorespiration (module M00532, partly present)
(1) D-Ribulose 1,5-bisphosphate <=> 2-Phosphoglycolate + 3-Phospho-D-glycerate. Reaction R03140. No gene is listed for this step.
(2) 2-Phosphoglycolate <=> Glycolate. 2-Phosphoglycolate + H2O <=> Glycolate + Orthophosphate (R01334, EC 3.1.3.18). Catalysed by phosphoglycolate phosphatase: PGP (122210100).
(3) Glycolate + Oxygen <=> Glyoxylate + Hydrogen peroxide (R00475, EC 1.1.3.15). Catalysed by (S)-2-hydroxy-acid oxidase: HAO1 (122214957), HAO2 (122227443).
(4) Hydrogen peroxide => Oxygen. 2 Hydrogen peroxide <=> Oxygen + 2 H2O (R00009, EC 1.11.1.6). Catalysed by catalase: CAT (122199436).
(5) From the product of step 3: Glyoxylate + L-Glutamate <=> 2-Oxoglutarate + Glycine. Glycine + 2-Oxoglutarate <=> Glyoxylate + L-Glutamate (R00372, EC 2.6.1.44). Catalysed by alanine-glyoxylate transaminase / (R)-3-amino-2-methylpropionate-pyruvate transaminase: AGXT2 (122198498); alanine-glyoxylate transaminase / serine-glyoxylate transaminase / serine-pyruvate transaminase: AGXT (122228491).
Alternative to step 5: Glyoxylate <=> Glycine. L-Alanine + Glyoxylate <=> Pyruvate + Glycine (R00369, EC 2.6.1.44). Catalysed by alanine-glyoxylate transaminase / (R)-3-amino-2-methylpropionate-pyruvate transaminase: AGXT2; alanine-glyoxylate transaminase / serine-glyoxylate transaminase / serine-pyruvate transaminase: AGXT.
(6) Glycine <=> L-Serine. Reaction R00945 (SHMT1, SHMT2), as in step 1 of module M00141.
(7) L-Serine + Glyoxylate <=> Hydroxypyruvate + Glycine (R00588, EC 2.6.1.45). Catalysed by alanine-glyoxylate transaminase / serine-glyoxylate transaminase / serine-pyruvate transaminase: AGXT.
(8) Hydroxypyruvate <=> D-Glycerate. D-Glycerate + NAD+ <=> Hydroxypyruvate + NADH + H+ (R01388, EC 1.1.1.81). Catalysed by glyoxylate/hydroxypyruvate reductase: GRHPR (122204848). Alternatively: D-Glycerate + NADP+ <=> Hydroxypyruvate + NADPH + H+ (R01392, EC 1.1.1.79, 1.1.1.81). Catalysed by glyoxylate/hydroxypyruvate reductase: GRHPR.
(9) D-Glycerate <=> 3-Phospho-D-glycerate. Reaction R01514. No gene is listed for this step.
(10) From the product of step 7: Glycine <=> Ammonia. Reaction R01221 (GLDC, DLD, AMT), as in step 4 of module M00621.

## Tetrahydrofolate biosynthesis, GTP => THF (module M00126, partly present)
(1) GTP <=> Formamidopyrimidine nucleoside triphosphate. Reaction R00428 (GCH1), as in step 1 of module M00842.
(2) Formamidopyrimidine nucleoside triphosphate <=> 2,5-Diaminopyrimidine nucleoside triphosphate. Reaction R05046 (GCH1), as in step 2 of module M00842.
